iSbBS512_1146 (pascalaldo/bigg_models_data): Glutamate metabolism
Organism: an organism or community that the file does not name
6 reactions and 10 genes.
The model file names no subsystems; reactions are grouped by the subsystem or pathway that their identifiers have in BiGG, VMH, KEGG or MetaCyc, so a group may be only a fragment of its pathway.

reaction | equation | compartment | EC | gene rule | PMID
glutaminase | L-Glutamine + H2O → L-Glutamate + Ammonium | periplasm | 1.4.1.13, 1.4.7.1, 3.5.1.2 | SbBS512_E3389 | -
glutamine synthetase | ATP + L-Glutamate + Ammonium → ADP + L-Glutamine + H+ + Phosphate | cytosol | 6.3.1.2 | SbBS512_E4346 or SbBS512_E1533 | -
glutaminase | L-Glutamine + H2O → L-Glutamate + Ammonium | cytosol | 1.4.1.13, 1.4.7.1, 3.5.1.2 | SbBS512_E2073 or SbBS512_E0420 or SbBS512_E1682 | -
Glutamate Decarboxylase | L-Glutamate + H+ → 4-Aminobutanoate + CO2 | cytosol | 4.1.1.15 | SbBS512_E1756 | -
glutamate dehydrogenase (NADP) | L-Glutamate + H2O + NADP+ ⇌ 2-Oxoglutarate + H+ + NADPH + Ammonium | cytosol | 1.4.1.13, 1.4.1.3, 1.4.1.4 | SbBS512_E2014 | -
glutamate synthase (NADPH) | 2-Oxoglutarate + L-Glutamine + H+ + NADPH → 2 L-Glutamate + NADP+ | cytosol | 1.4.1.13 | SbBS512_E3558 and SbBS512_E3557 | -

Genes: SbBS512_E4346, SbBS512_E1533, SbBS512_E1756, SbBS512_E2014, SbBS512_E2073, SbBS512_E0420, SbBS512_E1682, SbBS512_E3389, SbBS512_E3558, SbBS512_E3557